Dickeya_0 (cgj-tang/MAMBO_MCMC_run): Valine, leucine and isoleucine biosynthesis
Organism: Dickeya parazeae Ech586
11 reactions and 8 genes.
The model file names no subsystems; reactions are grouped by the subsystem or pathway that their identifiers have in BiGG, VMH, KEGG or MetaCyc, so a group may be only a fragment of its pathway.

1. (S)-2-Aceto-2-hydroxybutanoate:NADP+ oxidoreductase (isomerizing) (rxn03436_c0), EC 1.1.1.86, 5.4.99.3
   2-Aceto-2-hydroxybutanoate ⇌ (R)-3-Hydroxy-3-methyl-2-oxopentanoate  (cytosol_0)
   Genes: (fig|590409.4.peg.3951) or (fig|590409.4.peg.3951)

2. 2 3 Dihydroxy 3 methylpentanoate NADP oxidoreductase isomerizing (rxn03435_c0), EC 1.1.1.86
   NADP + 2,3-Dihydroxy-3-methylvalerate ⇌ NADPH + H+ + (R)-3-Hydroxy-3-methyl-2-oxopentanoate  (cytosol_0)
   Genes: (fig|590409.4.peg.3951) or (fig|590409.4.peg.3951)

3. L-Valine:pyruvate aminotransferase (rxn00904_c0), EC 2.6.1.66
   Pyruvate + L-Valine ⇌ L-Alanine + 3-Methyl-2-oxobutanoate  (cytosol_0)
   Genes: fig|590409.4.peg.40

4. acetyl CoA 3 methyl 2 oxobutanoate C acetyltransferase thioester hydrolysing carboxymethyl forming (rxn00902_c0), EC 2.3.3.13, 4.1.3.12
   H2O + Acetyl-CoA + 3-Methyl-2-oxobutanoate → CoA + H+ + 2-Isopropylmalate  (cytosol_0)
   Genes: (fig|590409.4.peg.585) or (fig|590409.4.peg.3578)

5. 2-Isopropylmalate hydro-lyase (rxn02789_c0), EC 4.2.1.33
   2-Isopropylmalate ⇌ H2O + 2-Isopropylmaleate  (cytosol_0)
   Genes: (fig|590409.4.peg.3581) or (fig|590409.4.peg.3580) or ((fig|590409.4.peg.3580) and (fig|590409.4.peg.3581))

6. 3-Isopropylmalate hydro-lyase (rxn02811_c0), EC 4.2.1.33
   3-Isopropylmalate ⇌ H2O + 2-Isopropylmaleate  (cytosol_0)
   Genes: (fig|590409.4.peg.3581) or (fig|590409.4.peg.3580) or ((fig|590409.4.peg.3581) and (fig|590409.4.peg.3580))

7. 3-Isopropylmalate:NAD+ oxidoreductase (rxn03062_c0), EC 1.1.1.85
   NAD + 3-Isopropylmalate ⇌ NADH + H+ + 2-isopropyl-3-oxosuccinate  (cytosol_0)
   Genes: (fig|590409.4.peg.3579) or (fig|590409.4.peg.3579)

8. 2-Oxo-4-methyl-3-carboxypentanoate decarboxylation (rxn01208_c0)
   H+ + 2-isopropyl-3-oxosuccinate → CO2 + 4MOP  (cytosol_0)
   Genes: fig|590409.4.peg.3579

9. 2 3 Dihydroxy 3 methylpentanoate hydro lyase (rxn03437_c0), EC 4.2.1.9
   2,3-Dihydroxy-3-methylvalerate → H2O + 3MOP  (cytosol_0)
   Genes: fig|590409.4.peg.3956

10. 2R 3S 3 methylmalate NAD oxidoreductase (rxn00735_c0), EC 1.1.1.85
   NADH + CO2 + 2-Oxobutyrate ⇌ NAD + D-erythro-3-Methylmalate  (cytosol_0)
   Genes: fig|590409.4.peg.3579

11. 2 3 Dihydroxy 3 methylbutanoate NADP oxidoreductase isomerizing (rxn03068_c0), EC 1.1.1.86
   NADP + 2,3-Dihydroxy-isovalerate ⇌ NADPH + H+ + 2-Oxo-3-hydroxyisovalerate  (cytosol_0)
   Genes: (fig|590409.4.peg.3951) or (fig|590409.4.peg.3951)